# Polyketide sugar unit biosynthesis - Arthrobacter sp. NyZ413
KEGG pathway artn00523
Organism: Arthrobacter sp. NyZ413 (Prokaryotes > Bacteria > Actinomycetota > Arthrobacter)
Genes are placed on KEGG's reference pathway by orthology. The organism may not use every step.
Class: Metabolism > Metabolism of terpenoids and polyketides

## dTDP-L-Rha biosynthesis, Glc-1P => dTDP-L-Rha (module M00793, complete in this genome)
1. D-Glucose 1-phosphate => dTDP-glucose. dTTP + D-Glucose 1-phosphate <=> Diphosphate + dTDP-glucose (R02328, EC 2.7.7.24). Catalysed by glucose-1-phosphate thymidylyltransferase: rfbA (ABCW42_14050).
2. dTDP-glucose => dTDP-4-oxo-6-deoxy-D-glucose. dTDP-glucose <=> dTDP-4-oxo-6-deoxy-D-glucose + H2O (R06513, EC 4.2.1.46). Catalysed by dTDP-glucose 4,6-dehydratase: rfbB (ABCW42_14010).
3. dTDP-4-oxo-6-deoxy-D-glucose <=> dTDP-4-dehydro-beta-L-rhamnose (R06514, EC 5.1.3.13). Catalysed by dTDP-4-dehydrorhamnose 3,5-epimerase/reductase: ABCW42_14005.
4. dTDP-4-dehydro-beta-L-rhamnose => dTDP-L-rhamnose. dTDP-L-rhamnose + NADP+ <=> dTDP-4-dehydro-beta-L-rhamnose + NADPH + H+ (R02777, EC 1.1.1.133). Catalysed by dTDP-4-dehydrorhamnose 3,5-epimerase/reductase: ABCW42_14005.

## Further reactions
dTDP-6-deoxy-beta-L-talose <=> dTDP-L-rhamnose (R10279, EC 5.1.3.25). Catalysed by dTDP-L-rhamnose 4-epimerase: ABCW42_08945.

## Modules complete in this genome
dTDP-L-Rha biosynthesis, Glc-1P => dTDP-L-Rha (M00793)
